AGORA2 Streptococcus pneumoniae GA07643: Plant polysaccharide degradation
Organism: Streptococcus pneumoniae GA07643
8 reactions and 1 gene.

1. a-galactosidase (melibiose) (GALS3), EC 3.2.1.22
   H2O + Melibiose -> D-Galactose + D-glucose  (cytosol)
   Genes: SPAR14_RS12075
   MetaNetX MNXR93706

2. a-galactosidase (stachyose) (STYSGH), EC 3.2.1.22
   H2O + Stachyose <-> D-Galactose + Raffinose  (cytosol)
   Genes: SPAR14_RS12075
   MetaNetX MNXR35877

3. Raffinose galactohydrolase (RAFGH), EC 3.2.1.22
   H2O + Raffinose -> D-Galactose + Sucrose  (cytosol)
   Genes: SPAR14_RS12075
   MetaNetX MNXR32322

4. sucrose hydrolyzing enzyme (SUCR), EC 3.2.1.26
   H2O + Sucrose -> D-Fructose + D-glucose  (cytosol)
   MetaNetX MNXR93687

5. Inulin degradation by beta-2->1-fructanase (INULINASE)
   29 H2O + Chicory inulin -> 29 D-Fructose + D-glucose  (cytosol)

6. Beta-2-1 fructan degradation, extracellular (KESTOASEe), EC 3.2.1.65
   2 H2O + Kestose (2 fru, 1 glc inulin-type fructo-oligosaccharide) -> 2 D-Fructose + D-glucose  (extracellular space)

7. Beta-2-1 fructan degradation, extracellular (KESTOPTASEe), EC 3.2.1.65
   4 H2O + Kestopentaose (4 fru, 1 glc inulin-type fructo-oligosaccharide) -> 4 D-Fructose + D-glucose  (extracellular space)

8. Beta-2-1 fructan degradation, extracellular (KESTOTTRASEe), EC 3.2.1.65
   3 H2O + Kestotetraose (3 fru, 1 glc inulin-type fructo-oligosaccharide) -> 3 D-Fructose + D-glucose  (extracellular space)